One subsystem of Path2Models BMID000000141811, a genome-scale metabolic model of Bacillus coagulans 36D1: 25 reactions and 44 genes.
The model assigns no subsystems; reactions are grouped by the KEGG pathway of their KEGG reaction, so a group may be only a fragment of its pathway. Arrows are two-way because the pipeline did not curate directions.

reaction | equation | compartment | EC | gene rule | PMID
(S)-3-Hydroxybutanoyl-CoA hydro-lyase | H2O + crotonoyl-CoA(4-) <-> (S)-3-hydroxybutanoyl-CoA(4-) | intracellular | 4.2.1.-, 4.2.1.116, 4.2.1.17, 4.2.1.55 | Bcoa_2578 or Bcoa_1579 | -
(S)-3-Hydroxybutanoyl-CoA:NAD+ oxidoreductase | H(+) + NADH(2-) + acetoacetyl-CoA(4-) <-> (S)-3-hydroxybutanoyl-CoA(4-) + NAD(+) | intracellular | 1.1.1.157, 1.1.1.211, 1.1.1.35 | Bcoa_2268 or Bcoa_0582 or Bcoa_1578 or Bcoa_2835 | -
(S)-3-Hydroxybutanoyl-CoA:NADP+ oxidoreductase | H(+) + acetoacetyl-CoA(4-) + NADPH <-> (S)-3-hydroxybutanoyl-CoA(4-) + NADP(+) | intracellular | 1.1.1.157, 1.1.1.35 | Bcoa_0582 or Bcoa_1578 or Bcoa_2835 or Bcoa_2268 | -
Succinate-semialdehyde:NADP+ oxidoreductase | 2 H(+) + succinate(2-) + NADPH <-> 4-oxobutanoate + H2O + NADP(+) | intracellular | 1.2.1.16, 1.2.1.79 | Bcoa_1002 or MetaCyc_GH5A_998_MONOMER | -
Succinate-semialdehyde:NAD+ oxidoreductase | 2 H(+) + NADH(2-) + succinate(2-) <-> 4-oxobutanoate + H2O + NAD(+) | intracellular | 1.2.1.16, 1.2.1.24 | Bcoa_1002 or MetaCyc_GH5A_998_MONOMER | -
(R)-3-Hydroxybutanoate:NAD+ oxidoreductase | (R)-3-hydroxybutanoate + NAD(+) <-> H(+) + NADH(2-) + acetoacetate | intracellular | 1.1.1.30 | Bcoa_0738 or MetaCyc_GH5A_734_MONOMER | -
(S)-3-hydroxy-3-methylglutaryl-CoA acetoacetate-lyase (acetyl-CoA-forming) | acetoacetate + acetyl-CoA(4-) <-> (3S)-3-hydroxy-3-methylglutaryl-CoA(5-) | intracellular | 4.1.3.4 | Bcoa_1873 | -
acetyl-CoA:acetoacetyl-CoA C-acetyltransferase (thioester-hydrolysing, carboxymethyl-forming) | H(+) + CoA + (3S)-3-hydroxy-3-methylglutaryl-CoA(5-) <-> acetoacetyl-CoA(4-) + H2O + acetyl-CoA(4-) | intracellular | 2.3.3.10, 4.1.3.5 | Bcoa_1061 | -
Acetyl-CoA:acetyl-CoA C-acetyltransferase | CoA + acetoacetyl-CoA(4-) <-> 2 acetyl-CoA(4-) | intracellular | 2.3.1.16, 2.3.1.9 | Bcoa_1059 or Bcoa_1420 or Bcoa_1580 | -
Acetyl-CoA:formate C-acetyltransferase | CoA + pyruvate <-> acetyl-CoA(4-) + formate | intracellular | 1.97.1.4, 2.3.1.54 | Bcoa_2164 or Bcoa_0220 or Bcoa_0221 or Bcoa_0222 or Bcoa_0223 or Bcoa_2874 or Bcoa_3110 or Bcoa_3111 or Bcoa_3112 or Bcoa_3113 or MetaCyc_GH5A_2133_MONOMER | -
pyruvate:ferredoxin 2-oxidoreductase (CoA-acetylating) | H(+) + CO(2) + reduced ferredoxin + acetyl-CoA(4-) <-> CoA + oxidized ferredoxin + pyruvate | intracellular | 1.2.7.-, 1.2.7.1 | Bcoa_0220 or Bcoa_0221 or Bcoa_0222 or Bcoa_0223 or Bcoa_2164 or Bcoa_2874 or Bcoa_3110 or Bcoa_3111 or Bcoa_3112 or Bcoa_3113 | -
pyruvate:pyruvate acetaldehydetransferase (decarboxylating) | H(+) + 2 pyruvate <-> CO(2) + 2-acetyllactate | intracellular | 2.2.1.6, 4.1.3.18 | Bcoa_2055 or Bcoa_2056 or Bcoa_2134 or MetaCyc_GH5A_2027_MONOMER or MetaCyc_GH5A_2105_MONOMER | -
2-Acetolactate carboxy-lyase | H(+) + 2-acetyllactate <-> CO(2) + (R)-acetoin | intracellular | 4.1.1.5 | Bcoa_2135 or MetaCyc_GH5A_2106_MONOMER | -
(R,R)-Butane-2,3-diol:NAD+ oxidoreductase | H(+) + NADH(2-) + (R)-acetoin <-> (R,R)-butane-2,3-diol + NAD(+) | intracellular | 1.1.1.4 | Bcoa_1663 | -
butanal:NAD+ oxidoreductase (CoA-acylating) | H(+) + NADH(2-) + butanoyl-CoA <-> butanal + CoA + NAD(+) | intracellular | 1.2.1.10, 1.2.1.57 | Bcoa_0619 | -
R03544 | H(+) + NADH(2-) + butanal <-> butan-1-ol + NAD(+) | intracellular | 1.1.1.- | - | -
(R)-Malate:NAD+ oxidoreductase (decarboxylating) | (R)-malate(2-) + NAD(+) <-> NADH(2-) + CO(2) + pyruvate | intracellular | 1.1.1.83 | Bcoa_0700 | -
L-glutamate 1-carboxy-lyase (4-aminobutanoate-forming) | H(+) + L-glutamate <-> CO(2) + 4-aminobutanoate | intracellular | 4.1.1.15, 4.1.1.19 | MetaCyc_GH5A_2951_MONOMER | -
4-aminobutanoate:2-oxoglutarate aminotransferase | 4-oxobutanoate + L-glutamate <-> 4-aminobutanoate + 2-oxoglutarate | intracellular | 2.6.1.19 | Bcoa_1907 or MetaCyc_GH5A_1880_MONOMER | -
4-aminobutyrate transaminase (pyruvate dependent) | 4-oxobutanoate + L-alanine zwitterion <-> 4-aminobutanoate + pyruvate | intracellular | 2.6.1.-, 2.6.1.96 | Bcoa_1907 | -
(R)-Acetoin:NAD+ oxidoreductase | H(+) + NADH(2-) + butane-2,3-dione <-> (R)-acetoin + NAD(+) | intracellular | 1.1.1.303, 1.1.1.4, 1.1.1.5 | Bcoa_1663 | -
Butanoyl-CoA:acetate CoA-transferase | acetyl-CoA(4-) + butyrate <-> butanoyl-CoA + acetate | intracellular | 2.8.3.8 | - | -
Acetoacetate:CoA ligase (AMP-forming) | diphosphate(3-) + acetoacetyl-CoA(4-) + AMP <-> CoA + acetoacetate + ATP | intracellular | 6.2.1.16 | Bcoa_0296 | -
(3R)-3-Hydroxybutanoyl-CoA hydro-lyase | H2O + crotonoyl-CoA(4-) <-> (R)-3-hydroxybutanoyl-CoA(4-) | intracellular | 1.1.1.36, 4.2.1.55 | Bcoa_1579 or MetaCyc_GH5A_1560_MONOMER | -
Succinate:ubiquinone oxidoreductase | succinate(2-) + Ubiquinone <-> Ubiquinol + fumarate(2-) | intracellular | 1.3.5.1 | Bcoa_2585 or Bcoa_2586 or Bcoa_2587 | -

Genes: Bcoa_2268, Bcoa_0582, Bcoa_1578, Bcoa_2835, Bcoa_2578, Bcoa_1579, Bcoa_1059, Bcoa_1420, Bcoa_1580, Bcoa_1061, Bcoa_1873, Bcoa_0738, MetaCyc_GH5A_734_MONOMER, Bcoa_1002, MetaCyc_GH5A_998_MONOMER, Bcoa_1907, MetaCyc_GH5A_1880_MONOMER, Bcoa_2055, Bcoa_2056, Bcoa_2134, MetaCyc_GH5A_2027_MONOMER, MetaCyc_GH5A_2105_MONOMER, Bcoa_2164, Bcoa_0220, Bcoa_0221, Bcoa_0222, Bcoa_0223, Bcoa_2874, Bcoa_3110, Bcoa_3111, Bcoa_3112, Bcoa_3113, MetaCyc_GH5A_2133_MONOMER, MetaCyc_GH5A_1560_MONOMER, Bcoa_0296, Bcoa_0619, Bcoa_0700, Bcoa_2135, MetaCyc_GH5A_2106_MONOMER, Bcoa_1663, Bcoa_2585, Bcoa_2586, Bcoa_2587, MetaCyc_GH5A_2951_MONOMER

Subsystem: Butanoate metabolism